# Arginine biosynthesis - Streptococcus equi subsp. zooepidemicus MGCS10565
KEGG pathway sez00220
Organism: Streptococcus equi subsp. zooepidemicus MGCS10565 (Prokaryotes > Bacteria > Bacilli > Streptococcus)
Projected from a reference pathway through KEGG orthologs, so not all of it need apply to this organism.
Class: Metabolism > Amino acid metabolism

Ornithine-ammonia cycle (module M00978, partly present):
1. Ammonia => L-Glutamine. ATP + L-Glutamate + Ammonia <=> ADP + Orthophosphate + L-Glutamine (R00253, EC 6.3.1.2). Catalysed by glutamine synthetase: glnA (Sez_0278).
2. L-Glutamine => Carbamoyl phosphate. 2 ATP + L-Glutamine + HCO3- + H2O <=> 2 ADP + Orthophosphate + L-Glutamate + Carbamoyl phosphate (R00575, EC 6.3.5.5). Catalysed by carbamoyl-phosphate synthase large subunit: carB (Sez_1123); carbamoyl-phosphate synthase small subunit: carA (Sez_1124).
3. Carbamoyl phosphate => L-Citrulline. Carbamoyl phosphate + L-Ornithine <=> Orthophosphate + L-Citrulline (R01398, EC 2.1.3.3). Catalysed by ornithine carbamoyltransferase: arcB (Sez_0570).
4. L-Citrulline => N-(L-Arginino)succinate. Reaction R01954. No gene is listed for this step.
5. N-(L-Arginino)succinate => L-Arginine. Reaction R01086. No gene is listed for this step.
6. L-Arginine => CO2 + Ammonia. Reaction R13308. No gene is listed for this step.

Further reactions:
  Ammonia <=> Carbamoyl phosphate. ATP + Ammonia + HCO3- <=> ADP + Carbamoyl phosphate + H2O (R00150, EC 2.7.2.2). Catalysed by carbamate kinase: arcC (Sez_0573).
  L-Glutamate <=> Ammonia. L-Glutamate + NADP+ + H2O <=> 2-Oxoglutarate + Ammonia + NADPH + H+ (R00248, EC 1.4.1.4). Catalysed by glutamate dehydrogenase (NADP+): gdh (Sez_1090).
  L-Arginine <=> L-Citrulline. L-Arginine + H2O <=> L-Citrulline + Ammonia (R00552, EC 3.5.3.6). Catalysed by arginine deiminase: arcA (Sez_0568).
  L-Glutamine => Ammonia. L-Glutamine + H2O <=> L-Glutamate + Ammonia (R00256, EC 6.3.5.5). Catalysed by carbamoyl-phosphate synthase large subunit: carB; carbamoyl-phosphate synthase small subunit: carA.
